Escherichia coli str. K-12 substr. MG1655 (brsynth/rpExtractSink): seed:Glycolysis and Gluconeogenesis/Fructose6P to Pyruvate
Organism: Escherichia coli K-12
10 reactions and 15 genes.
The model file names no subsystems; reactions are grouped by the subsystem or pathway that their identifiers have in BiGG, VMH, KEGG or MetaCyc, so a group may be only a fragment of its pathway.

reaction | equation | compartment | EC | gene rule | PMID
R63B5848B | ATP + D-glucose → H(+) + D-glucopyranose 6-phosphate + ADP | cytoplasm | 2.7.1.1, 2.7.1.2 | GLK_ECOLI | -
RAC816246 | D-fructose 6-phosphate ⇌ D-glucopyranose 6-phosphate | cytoplasm | 5.3.1.9 | G6PI_ECOLI | -
R95BAE1CE | H(+) + NADH + 3-phospho-D-glyceroyl phosphate ⇌ D-glyceraldehyde 3-phosphate + NAD(+) + phosphate | cytoplasm | 1.2.1.12, 1.2.1.59 | G3P1_ECOLI | -
R9FED80B1 | D-glyceraldehyde 3-phosphate ⇌ dihydroxyacetone phosphate | cytoplasm | 5.3.1.1 | TPIS_ECOLI | -
RAFECFB27 | D-fructose 1,6-bisphosphate ⇌ D-glyceraldehyde 3-phosphate + dihydroxyacetone phosphate | cytoplasm | 4.1.2.13 | ALF1_ECOLI or ALF_ECOLI or YDJI_ECOLI | -
RD3DAA704 | 2-phospho-D-glycerate ⇌ H2O + phosphoenolpyruvate | cytoplasm | 4.2.1.11 | ENO_ECOLI | -
RC978DBA | H(+) + ADP + phosphoenolpyruvate → pyruvate + ATP | cytoplasm | 2.7.1.40 | KPYK1_ECOLI or KPYK2_ECOLI | -
R269FD9C3 | H2O + pyruvate + ATP → 2 H(+) + AMP + phosphoenolpyruvate + phosphate | cytoplasm | 2.7.9.2 | PPSA_ECOLI | -
R172CFD50 | D-fructose 6-phosphate + ATP → H(+) + D-fructose 1,6-bisphosphate + ADP | cytoplasm | 2.7.1.11 | PFKA_ECOLI or PFKB_ECOLI | -
R9699FFEC | H2O + D-fructose 1,6-bisphosphate → D-fructose 6-phosphate + phosphate | cytoplasm | 3.1.3.11, 3.1.3.7 | F16PA_ECOLI or GLPX_ECOLI | -

Genes: PFKA_ECOLI, PFKB_ECOLI, PPSA_ECOLI, GLK_ECOLI, G3P1_ECOLI, F16PA_ECOLI, GLPX_ECOLI, TPIS_ECOLI, G6PI_ECOLI, ALF1_ECOLI, ALF_ECOLI, YDJI_ECOLI, KPYK1_ECOLI, KPYK2_ECOLI, ENO_ECOLI